# Cardiolipin Biosynthesis CL(10:0/10:0/16:0/i-16:0) (SMP0175470, PW177162)

Organism: Homo sapiens
Category: Metabolic

## Reactions among these elements
1. Dihydroxyacetone phosphate + NADH => Glycerol 3-phosphate + NAD; enzyme: Glycerol-3-phosphate dehydrogenase [NAD(+)], cytoplasmic (GPD1)
2. Decanoyl-CoA + Glycerol 3-phosphate => Coenzyme A + LysoPA(10:0/0:0); enzyme: Glycerol-3-phosphate acyltransferase (GPAM), glycerol-3-phosphate acyltransferase
3. LysoPA(10:0/0:0) + Decanoyl-CoA => Coenzyme A + PA(10:0/10:0); enzyme: 1-Acyl-sn-glycerol-3-phosphate acyltransferase epsilon

## Proteins
Glycerol-3-phosphate dehydrogenase [NAD(+)], cytoplasmic (GPD1, P21695); 1-Acyl-sn-glycerol-3-phosphate acyltransferase epsilon (AGPAT5, Q9NUQ2); Phosphatidate cytidylyltransferase 2 (CDS2, O95674); CDP-diacylglycerol--glycerol-3-phosphate 3-phosphatidyltransferase, mitochondrial (PGS1, Q32NB8); Phosphatidylglycerophosphatase and protein-tyrosine phosphatase 1 (PTPMT1, Q8WUK0); Cardiolipin synthase (CRLS1, Q9UJA2); Glycerol-3-phosphate acyltransferase

## Genes in the diagram
GPAM

## Metabolites
CDP-DG(10:0/10:0); Coenzyme A; Cytidine monophosphate; Cytidine triphosphate; Decanoyl-CoA; Dihydroxyacetone phosphate; Glycerol 3-phosphate; Hydrogen Ion; LysoPA(10:0/0:0); NAD; NADH; PA(10:0/10:0); PG(16:0/16:0); PGP(10:0/10:0); Phosphate; Pyrophosphate; Water

## Description
Cardiolipin (CL) is an important component of the inner mitochondrial membrane where it constitutes about 20% of the total lipid composition. It is essential for the optimal function of numerous enzymes that are involved in mitochondrial energy metabolism (Wikipedia). Cardiolipin biosynthesis occurs mainly in the mitochondria, but there also exists an alternative synthesis route for CDP-diacylglycerol that takes place in the endoplasmic reticulum. This second route may supplement this pathway. All membrane-localized enzymes are coloured dark green in the image. First, dihydroxyacetone phosphate (or glycerone phosphate) from glycolysis is used by the cytosolic enzyme glycerol-3-phosphate dehydrogenase [NAD(+)] to synthesize sn-glycerol 3-phosphate. Second, the mitochondrial outer membrane enzyme glycerol-3-phosphate acyltransferase esterifies an acyl-group to the sn-1 position of sn-glycerol 3-phosphate to form 1-acyl-sn-glycerol 3-phosphate (lysophosphatidic acid or LPA). Third, the enzyme 1-acyl-sn-glycerol-3-phosphate acyltransferase converts LPA into phosphatidic acid (PA or 1,2-diacyl-sn-glycerol 3-phosphate) by esterifying an acyl-group to the sn-2 position of the glycerol backbone. PA is then transferred to the inner mitochondrial membrane to continue cardiolipin synthesis. Fourth, magnesium-dependent phosphatidate cytidylyltransferase catalyzes the conversion of PA into CDP-diacylglycerol. Fifth, CDP-diacylglycerol--glycerol-3-phosphate 3-phosphatidyltransferase synthesizes phosphatidylglycerophosphate (PGP). Sixth, phosphatidylglycerophosphatase and protein-tyrosine phosphatase dephosphorylates PGP to form phosphatidylglycerol (PG). Last, cardiolipin synthase catalyzes the synthesis of cardiolipin by transferring a phosphatidyl group from a second CDP-diacylglycerol to PG. It requires a divalent metal cation cofactor.

## References
PMID 16678169, PMID 21173190, PMID 22409430, PMID 16460752, PMID 24549054, PMID 7772607, PMID 14702039, PMID 17974005